One subsystem of reduced_model_S4 (LewisLabUCSD/iCHO3K), a genome-scale metabolic model of an organism or community that the file does not name: 806 reactions and 169 genes (part 1 of 5).

1. Transport of 12-Hydroperoxyeicosa-5, 8, 10, 14-Tetraenoate, by FATP
   atp c10h12n5o13p3 [cytosol] + h2o [cytosol] + 12(S)-HPETE [cytosol] → H+ [cytosol] + phosphate [cytosol] + adp c10h12n5o10p2 [cytosol] + 12(S)-HPETE [extracellular space]
   Genes: Slc27a1 or Slc27a4

2. Transport As Vitamin D
   1-alpha,25-dihydroxyvitamin d3 [extracellular space] → 1-alpha,25-dihydroxyvitamin d3 [cytosol]
   Genes: Scarb1 or Cd36 or Npc1l1

3. 2-Hydroxyphenylacetate Proton Symport, Cytosol
   H+ [cytosol] + 2-hydroxyphenylacetate [cytosol] ⇌ H+ [extracellular space] + 2-hydroxyphenylacetate [extracellular space]
   Genes: Slc16a7 or Slc16a1 or Slc16a3 or Slc16a8 or Slc16a14

4. 3,4-Dihydroxyphenylethyleneglycol transport (diffusion)
   3,4-dihydroxyphenylethyleneglycol [cytosol] ⇌ 3,4-dihydroxyphenylethyleneglycol [extracellular space]

5. exit of hydroxy-proline across the basolateral surface of enterocytes
   trans 4 hydroxy l proline c5h9no3 [cytosol] + sodium [extracellular space] ⇌ sodium [cytosol] + trans 4 hydroxy l proline c5h9no3 [extracellular space]
   Genes: Slc1a4

6. 5-formyltetrahydrofolate transport via anion exchange
   5-formyltetrahydrofolate [extracellular space] + hydroxide ion ho [cytosol] ⇌ 5-formyltetrahydrofolate [cytosol] + hydroxide ion ho [extracellular space]
   Genes: Slc19a1

7. 5-methyltetrahydrofolate transport via anion exchange
   hydroxide ion ho [cytosol] + 5-methyltetrahydrofolate [extracellular space] ⇌ 5-methyltetrahydrofolate [cytosol] + hydroxide ion ho [extracellular space]
   Genes: Slc19a1

8. folate transport via anion exchange
   hydroxide ion ho [cytosol] + folate [extracellular space] ⇌ hydroxide ion ho [extracellular space] + folate [cytosol]
   Genes: Slc19a1

9. Folate Transport by ABCa11
   atp c10h12n5o13p3 [cytosol] + h2o [cytosol] + folate [cytosol] → H+ [cytosol] + phosphate [cytosol] + adp c10h12n5o10p2 [cytosol] + folate [extracellular space]
   Genes: Abcc1 or Abcc2 or Abcb4 or Abcc4 or Abcc5 or Abcg2

10. Folate facilitated diffusion
   folate [extracellular space] → folate [cytosol]
   Genes: Folr1

11. tetrahydrofolate transport via anion exchange
   hydroxide ion ho [cytosol] + 5,6,7,8-tetrahydrofolate [extracellular space] ⇌ 5,6,7,8-tetrahydrofolate [cytosol] + hydroxide ion ho [extracellular space]
   Genes: Slc19a1

12. Transport of 7-Ketolithocholate, Active Transport
   atp c10h12n5o13p3 [cytosol] + h2o [cytosol] + 7-ketolithocholate [cytosol] → H+ [cytosol] + phosphate [cytosol] + adp c10h12n5o10p2 [cytosol] + 7-ketolithocholate [extracellular space]
   Genes: Abcb11 or Abcc3 or Abcc2

13. 4-aminobutyrate reversible transport in via proton symport
   H+ [extracellular space] + 4-aminobutanoate [extracellular space] ⇌ H+ [cytosol] + 4-aminobutanoate [cytosol]
   Genes: LOC100765800 or LOC100766093

14. acetyl-coa transport
   acetyl-coa [cytosol] ⇌ acetyl-coa [Golgi apparatus]
   Genes: Slc33a1

15. acetone transport via proton symport
   H+ [extracellular space] + Acetone [extracellular space] ⇌ H+ [cytosol] + Acetone [cytosol]
   Genes: Slc16a1 or Slc16a3 or Slc16a7

16. blood group intracellular transport
   3',8'-ld1 [extracellular space] ⇌ 3',8'-ld1 [cytosol]

17. adenine reversible transport, cytosol
   adenine [extracellular space] ⇌ adenine [cytosol]
   Genes: Slc29a2 or LOC100754792

18. adenosine facilated transport in cytosol
   adenosine [extracellular space] ⇌ adenosine [cytosol]
   Genes: Slc29a2 or LOC100754792

19. Aquacob(III)alamin uptake
   aquacob(iii)alamin [extracellular space] → aquacob(iii)alamin [cytosol]
   Genes: Mtrr

20. L-arabinoase extracellular transport
   l-arabinose [extracellular space] ⇌ l-arabinose [cytosol]
   Genes: Slc2a1

21. L-ascorbate transport via proton symport
   l-ascorbate [extracellular space] + sodium [extracellular space] ⇌ l-ascorbate [cytosol] + sodium [cytosol]
   Genes: Slc23a2 or Slc23a1

22. B-alanine secretion via secretory vesicle (ATP driven)
   atp c10h12n5o13p3 [cytosol] + h2o [cytosol] + 3 beta-alanine [cytosol] → H+ [cytosol] + phosphate [cytosol] + adp c10h12n5o10p2 [cytosol] + 3 beta-alanine [extracellular space]
   Genes: Slc32a1

23. BiGGEx09
   hyaluronan [extracellular space] → hyaluronan [cytosol]

24. Biotin reversible transport via proton symport
   H+ [extracellular space] + biotin [extracellular space] ⇌ H+ [cytosol] + biotin [cytosol]
   Genes: Slc16a1

25. Biotin transport via sodium symport
   atp c10h12n5o13p3 [cytosol] + h2o [cytosol] + 2 sodium [extracellular space] + biotin [extracellular space] → H+ [cytosol] + phosphate [cytosol] + adp c10h12n5o10p2 [cytosol] + 2 sodium [cytosol] + biotin [cytosol]
   Genes: Slc5a6

26. beta-Tocopherol (Vit. E) transport
   beta-tocopherol [extracellular space] → beta-tocopherol [cytosol]
   Genes: Abca1 or Scarb1 or Ldlr

27. Transport of 2-Methoxyestrone, Extracellular
   atp c10h12n5o13p3 [cytosol] + h2o [cytosol] + 2-methoxyestrone [cytosol] → H+ [cytosol] + phosphate [cytosol] + adp c10h12n5o10p2 [cytosol] + 2-methoxyestrone [extracellular space]
   Genes: Abcb1

28. Transport of 2-Methoxyestradiol-17Beta, Extracellular
   atp c10h12n5o13p3 [cytosol] + h2o [cytosol] + 2-methoxyestradiol-17beta [cytosol] → H+ [cytosol] + phosphate [cytosol] + adp c10h12n5o10p2 [cytosol] + 2-methoxyestradiol-17beta [extracellular space]
   Genes: Abcb1

29. calcium (Ca+2) transport out via proton antiport (periplasm)
   H+ [extracellular space] + calcium [cytosol] → H+ [cytosol] + calcium [extracellular space]
   Genes: Letm1

30. calcium / sodium antiporter (1:3), reversible
   3 sodium [extracellular space] + calcium [cytosol] ⇌ 3 sodium [cytosol] + calcium [extracellular space]
   Genes: Slc8a3 or Slc8a1 or Slc8a2

31. cAMP transport (ATP-dependent)
   atp c10h12n5o13p3 [cytosol] + h2o [cytosol] + camp c10h11n5o6p [cytosol] → H+ [cytosol] + phosphate [cytosol] + adp c10h12n5o10p2 [cytosol] + camp c10h11n5o6p [extracellular space]
   Genes: Abcc4 or Abcc5

32. Transport (ATP-Dependent) into Extracellular Space
   atp c10h12n5o13p3 [cytosol] + h2o [cytosol] + 11-Dehydro-thromboxane B2 [cytosol] → H+ [cytosol] + phosphate [cytosol] + adp c10h12n5o10p2 [cytosol] + 11-Dehydro-thromboxane B2 [extracellular space]
   Genes: Abcc4 or Abcc1

33. Transport of 5Alpha-Androstane-3Alpha, 17Beta-Diol, Extracellular
   atp c10h12n5o13p3 [cytosol] + h2o [cytosol] + 5alpha-androstane-3alpha,17beta-diol [cytosol] → H+ [cytosol] + phosphate [cytosol] + adp c10h12n5o10p2 [cytosol] + 5alpha-androstane-3alpha,17beta-diol [extracellular space]
   Genes: Abcb1

34. Transport by Ent1/Ent2 into Extracellular Space
   7,8-dihydrobiopterin [extracellular space] ⇌ 7,8-dihydrobiopterin [cytosol]
   Genes: Slc29a2 or LOC100754792

35. Transport of 5-S-Glutathionyl-Dopamine
   atp c10h12n5o13p3 [cytosol] + h2o [cytosol] + 5-s-glutathionyl-dopamine [cytosol] → H+ [cytosol] + phosphate [cytosol] + adp c10h12n5o10p2 [cytosol] + 5-s-glutathionyl-dopamine [extracellular space]
   Genes: Ralbp1 or Abcc1

36. Transport of 5-S-Glutathionyl-L-Dopa
   atp c10h12n5o13p3 [cytosol] + h2o [cytosol] + 5-s-glutathionyl-l-dopa [cytosol] → H+ [cytosol] + phosphate [cytosol] + adp c10h12n5o10p2 [cytosol] + 5-s-glutathionyl-l-dopa [extracellular space]
   Genes: Ralbp1 or Abcc1

37. Transport (ATP-Dependent) into Extracellular Space
   atp c10h12n5o13p3 [cytosol] + h2o [cytosol] + 5-hepe; 5-hydroxyeicosapentaenoate [cytosol] → H+ [cytosol] + phosphate [cytosol] + adp c10h12n5o10p2 [cytosol] + (+-)-5-hydroxy-6e,8z,11z,14z,17z-eicosapentaenoic acid [extracellular space]
   Genes: Abcc4 or Abcc1

38. Transport (ATP-Dependent) into Extracellular Space
   atp c10h12n5o13p3 [cytosol] + h2o [cytosol] + 18r-hepe [cytosol] → H+ [cytosol] + phosphate [cytosol] + adp c10h12n5o10p2 [cytosol] + 18r-hydroxy-5z,8z,11z,14z,16e-eicosapentaenoic acid [extracellular space]
   Genes: Abcc4 or Abcc1

39. Transport (ATP-Dependent) into Extracellular Space
   atp c10h12n5o13p3 [cytosol] + h2o [cytosol] + 5,15-dihete [cytosol] → H+ [cytosol] + phosphate [cytosol] + adp c10h12n5o10p2 [cytosol] + 5,15-dihete [extracellular space]
   Genes: Abcc4 or Abcc1

40. cGMP transport (ATP-dependent)
   atp c10h12n5o13p3 [cytosol] + h2o [cytosol] + 3',5'-cyclic gmp [cytosol] → H+ [cytosol] + phosphate [cytosol] + adp c10h12n5o10p2 [cytosol] + 3',5'-cyclic gmp [extracellular space]
   Genes: Abcc4 or Abcc5

41. ABC bile acid transporter
   atp c10h12n5o13p3 [cytosol] + h2o [cytosol] + cholate c [cytosol] → H+ [cytosol] + phosphate [cytosol] + adp c10h12n5o10p2 [cytosol] + cholate c [extracellular space]
   Genes: Abcc3 or Abcb11

42. hydrolysis of cholesterol ester by cholesterol esterase, EC 3.1.1.13
   h2o + cholesterol ester → H+ + chsterol c + rtotal c  (extracellular space)
   Genes: Lipa

43. chloride transport via oxalate countertransport (2:1)
   oxalate [cytosol] + 2 chloride [extracellular space] → 2 chloride [cytosol] + oxalate [extracellular space]
   Genes: Slc26a6

44. glycine reversible transport via sodium and chloride symport (2:1:1)
   glycine [extracellular space] + 2 sodium [extracellular space] + chloride [extracellular space] ⇌ glycine [cytosol] + 2 sodium [cytosol] + chloride [cytosol]
   Genes: (Slc6a18 and Cltrn) or (Slc6a18 and Ace2) or Slc6a9

45. K+-Cl- cotransporter (NH4+)
   ammonium [extracellular space] + chloride [extracellular space] ⇌ ammonium [cytosol] + chloride [cytosol]
   Genes: Slc12a4 or Slc12a7 or Slc12a6 or Slc12a5

46. K+-Cl- cotransport
   potassium [extracellular space] + chloride [extracellular space] ⇌ potassium [cytosol] + chloride [cytosol]
   Genes: Slc12a7 or Slc12a5 or Slc12a6 or Slc12a4

47. D-aspartate transport via Na, H symport and K antiport
   H+ [extracellular space] + 3 sodium [extracellular space] + d-aspartate(1-) [extracellular space] + potassium [cytosol] → H+ [cytosol] + 3 sodium [cytosol] + d-aspartate(1-) [cytosol] + potassium [extracellular space]
   Genes: Slc1a6 or Slc1a1 or Slc1a3 or Slc1a2 or Slc1a7

48. Na+/K+ exchanging ATPase, EC 3.6.3.9
   atp c10h12n5o13p3 [cytosol] + h2o [cytosol] + 3 sodium [cytosol] + 2 potassium [extracellular space] → H+ [cytosol] + phosphate [cytosol] + adp c10h12n5o10p2 [cytosol] + 3 sodium [extracellular space] + 2 potassium [cytosol]
   Genes: (Atp1b1 and Atp1a3) or (Atp1b1 and Atp1a4) or (Atp1b1 and Atp1a2) or (Atp1b1 and Atp1a1) or (Atp1b2 and Atp1a3) or (Atp1b2 and Atp1a4) or (Atp1b2 and Atp1a2) or (Atp1b2 and Atp1a1) or (Atp1b3 and Atp1a3) or (Atp1b3 and Atp1a4) or (Atp1b3 and Atp1a2) or (Atp1b3 and Atp1a1)

49. Seratonin reversible transport in via sodium symport/potassium antiport (1:2)
   2 sodium [extracellular space] + 2 potassium [cytosol] + serotonin [extracellular space] ⇌ serotonin [cytosol] + 2 sodium [cytosol] + 2 potassium [extracellular space]
   Genes: Slc6a4

50. Resistance-Nodulation-Cell Division (RND) TCDB:2.A.60.1.14
   bicarbonate [extracellular space] + serotonin [cytosol] + s-glutathionyl-ethacrynic-acid [extracellular space] ⇌ bicarbonate [cytosol] + s-glutathionyl-ethacrynic-acid [cytosol] + serotonin [extracellular space]
   Genes: LOC100771487

51. ATP-binding Cassette (ABC) TCDB:3.A.1.208.15
   atp c10h12n5o13p3 [cytosol] + h2o [cytosol] + s-glutathionyl-ethacrynic-acid [cytosol] → H+ [cytosol] + phosphate [cytosol] + adp c10h12n5o10p2 [cytosol] + s-glutathionyl-ethacrynic-acid [extracellular space]
   Genes: Abcc5

52. Transport by OATP1B Carriers into Extracellular Space
   bicarbonate [cytosol] + coproporphyrin iii [extracellular space] → bicarbonate [extracellular space] + coproporphyrin iii [cytosol]
   Genes: Slco1b3 or Slco1b3 or Slco2b1

53. Transport by Atb Binding Cassette Transporter ABCc2 into Extracellular Space
   atp c10h12n5o13p3 [cytosol] + h2o [cytosol] + coproporphyrin iii [cytosol] → H+ [cytosol] + phosphate [cytosol] + adp c10h12n5o10p2 [cytosol] + coproporphyrin iii [extracellular space]
   Genes: Abcc2 or Abcb6

54. Cholic acid 3-sulfate transport via bicarbonate countertransport
   bicarbonate [cytosol] + cholic acid 3-sulfate [extracellular space] ⇌ bicarbonate [extracellular space] + cholic acid 3-sulfate [cytosol]
   Genes: Slco1b3

55. Cholic acid 3-sulfate ABC bile acid transporter
   atp c10h12n5o13p3 [cytosol] + h2o [cytosol] + cholic acid 3-sulfate [cytosol] → H+ [cytosol] + phosphate [cytosol] + adp c10h12n5o10p2 [cytosol] + cholic acid 3-sulfate [extracellular space]
   Genes: Abcc3 or Abcc4 or Abcc2 or Abcg2

56. Deoxycholic acid 3-sulfate transport via bicarbonate countertransport
   bicarbonate [cytosol] + deoxycholic acid 3-sulfate [extracellular space] ⇌ bicarbonate [extracellular space] + deoxycholic acid 3-sulfate [cytosol]
   Genes: Slco1b3

57. Deoxycholic acid 3-sulfate ABC bile acid transporter
   atp c10h12n5o13p3 [cytosol] + h2o [cytosol] + deoxycholic acid 3-sulfate [cytosol] → H+ [cytosol] + phosphate [cytosol] + adp c10h12n5o10p2 [cytosol] + deoxycholic acid 3-sulfate [extracellular space]
   Genes: Abcc3 or Abcc4 or Abcc2 or Abcg2

58. estradiol glucuronide transport via bicarbonate countertransport
   bicarbonate [cytosol] + 17beta-estradiol 3-glucosiduronic acid [extracellular space] ⇌ bicarbonate [extracellular space] + 17beta-estradiol 3-glucosiduronic acid [cytosol]
   Genes: Slco1b3 or Slco4a1 or Slco1c1

59. 17-beta-D-glucuronide transport (ATP-dependent)
   atp c10h12n5o13p3 [cytosol] + h2o [cytosol] + 17beta-estradiol 3-glucosiduronic acid [cytosol] → H+ [cytosol] + phosphate [cytosol] + adp c10h12n5o10p2 [cytosol] + 17beta-estradiol 3-glucosiduronic acid [extracellular space]
   Genes: Abcc4 or Abcc1 or Abcc2 or Abcc3

60. estrone 3-sulfate transport via bicarbonate countertransport
   bicarbonate [cytosol] + estrone 3-sulfate [extracellular space] ⇌ bicarbonate [extracellular space] + estrone 3-sulfate [cytosol]
   Genes: LOC100771487 or Slco1b3 or LOC100771780 or Slco4c1 or Slco2b1 or Slco1c1 or Slco3a1 or Slco4a1

61. Glycocholic acid 3-sulfate transport via bicarbonate countertransport
   bicarbonate [cytosol] + glycocholic acid 3-sulfate [extracellular space] ⇌ bicarbonate [extracellular space] + glycocholic acid 3-sulfate [cytosol]
   Genes: Slco1b3

62. Glycocholic acid 3-sulfate ABC bile acid transporter
   atp c10h12n5o13p3 [cytosol] + h2o [cytosol] + glycocholic acid 3-sulfate [cytosol] → H+ [cytosol] + phosphate [cytosol] + adp c10h12n5o10p2 [cytosol] + glycocholic acid 3-sulfate [extracellular space]
   Genes: Abcc3 or Abcc4 or Abcc2 or Abcg2

63. Glycochenodeoxycholic acid 3-sulfate via bicarbonate countertransport
   bicarbonate [cytosol] + glycochenodeoxycholic acid 3-sulfate [extracellular space] ⇌ bicarbonate [extracellular space] + glycochenodeoxycholic acid 3-sulfate [cytosol]
   Genes: Slco1b3

64. Glycochenodeoxycholic acid 3-sulfate ABC bile acid transporter
   atp c10h12n5o13p3 [cytosol] + h2o [cytosol] + glycochenodeoxycholic acid 3-sulfate [cytosol] → H+ [cytosol] + phosphate [cytosol] + adp c10h12n5o10p2 [cytosol] + glycochenodeoxycholic acid 3-sulfate [extracellular space]
   Genes: Abcc3 or Abcc4 or Abcc2 or Abcg2

65. Glycodeoxycholic acid 3-sulfate via bicarbonate countertransport
   bicarbonate [cytosol] + glycodeoxycholic acid 3-sulfate [extracellular space] ⇌ bicarbonate [extracellular space] + glycodeoxycholic acid 3-sulfate [cytosol]
   Genes: Slco1b3

66. Glycodeoxycholic acid 3-sulfate ABC bile acid transporter
   atp c10h12n5o13p3 [cytosol] + h2o [cytosol] + glycodeoxycholic acid 3-sulfate [cytosol] → H+ [cytosol] + phosphate [cytosol] + adp c10h12n5o10p2 [cytosol] + glycodeoxycholic acid 3-sulfate [extracellular space]
   Genes: Abcc3 or Abcc4 or Abcc2 or Abcg2

67. Glycoursodeoxycholic acid 3-sulfate via bicarbonate countertransport
   bicarbonate [cytosol] + glycoursodeoxycholic acid 3-sulfate [extracellular space] ⇌ bicarbonate [extracellular space] + glycoursodeoxycholic acid 3-sulfate [cytosol]
   Genes: Slco1b3

68. Glycoursodeoxycholic acid 3-sulfate ABC bile acid transporter
   atp c10h12n5o13p3 [cytosol] + h2o [cytosol] + glycoursodeoxycholic acid 3-sulfate [cytosol] → H+ [cytosol] + phosphate [cytosol] + adp c10h12n5o10p2 [cytosol] + glycoursodeoxycholic acid 3-sulfate [extracellular space]
   Genes: Abcc3 or Abcc4 or Abcc2 or Abcg2

69. Isochenodeoxycholic acid transport via bicarbonate countertransport
   bicarbonate [cytosol] + isochenodeoxycholic acid; 3beta,7alpha-dihydroxy-5beta-cholanic acid [extracellular space] ⇌ bicarbonate [extracellular space] + isochenodeoxycholic acid; 3beta,7alpha-dihydroxy-5beta-cholanic acid [cytosol]
   Genes: Slco1b3 or Slc51b or Slc51a

70. Lithocholic acid 3-sulfate transport via bicarbonate countertransport
   bicarbonate [cytosol] + lithocholic acid 3-sulfate [extracellular space] ⇌ bicarbonate [extracellular space] + lithocholic acid 3-sulfate [cytosol]
   Genes: Slco1b3

71. prostaglandin transport via bicarbonate countertransport
   bicarbonate [cytosol] + prostaglandin e1 [extracellular space] ⇌ bicarbonate [extracellular space] + prostaglandin e1 [cytosol]
   Genes: Slco3a1 or Slco2a1

72. prostaglandin transport via bicarbonate countertransport
   bicarbonate [cytosol] + prostaglandin e2 [extracellular space] ⇌ bicarbonate [extracellular space] + prostaglandin e2 [cytosol]
   Genes: LOC100771487 or LOC100771780 or Slco1b3 or Slco4a1 or Slco2b1 or Slco3a1 or Slco2a1

73. Taurocholic acid 3-sulfate transport via bicarbonate countertransport
   bicarbonate [cytosol] + taurocholic acid 3-sulfate [extracellular space] ⇌ bicarbonate [extracellular space] + taurocholic acid 3-sulfate [cytosol]
   Genes: Slco1b3

74. Taurochenodeoxycholic acid 3-sulfate transport via bicarbonate countertransport
   bicarbonate [cytosol] + taurochenodeoxycholic acid 3-sulfate [extracellular space] ⇌ bicarbonate [extracellular space] + taurochenodeoxycholic acid 3-sulfate [cytosol]
   Genes: Slco1b3

75. taurocholate transport via bicarbonate countertransport
   bicarbonate [cytosol] + taurocholic acid c26h45no7s [extracellular space] ⇌ bicarbonate [extracellular space] + taurocholic acid c26h45no7s [cytosol]
   Genes: LOC100771487 or LOC100771780 or Slco1b3 or Slco2b1 or Slco4a1

76. Taurodeoxycholic acid 3-sulfate transport via bicarbonate countertransport
   bicarbonate [cytosol] + taurodeoxycholic acid 3-sulfate [extracellular space] ⇌ bicarbonate [extracellular space] + taurodeoxycholic acid 3-sulfate [cytosol]
   Genes: Slco1b3

77. T4 transport via bicarbonate countertransport
   bicarbonate [cytosol] + l-thyroxine [extracellular space] ⇌ bicarbonate [extracellular space] + l-thyroxine [cytosol]
   Genes: LOC100771487 or LOC100771780 or Slco1b3 or Slco1c1 or Slco2b1 or Slco4a1

78. T3 transport via bicarbonate countertransport
   bicarbonate [cytosol] + triiodothyronine [extracellular space] ⇌ bicarbonate [extracellular space] + triiodothyronine [cytosol]
   Genes: LOC100771487 or LOC100771780 or Slco1b3 or Slco4a1 or Slco4c1 or Slco1c1

79. Tauroursodeoxycholic acid 3-sulfate transport via bicarbonate countertransport
   bicarbonate [cytosol] + tauroursodeoxycholic acid 3-sulfate [extracellular space] ⇌ bicarbonate [extracellular space] + tauroursodeoxycholic acid 3-sulfate [cytosol]
   Genes: Slco1b3

80. Ursodeoxycholic acid 3-sulfate transport via bicarbonate countertransport
   bicarbonate [cytosol] + ursodeoxycholic acid 3-sulfate [extracellular space] ⇌ bicarbonate [extracellular space] + ursodeoxycholic acid 3-sulfate [cytosol]
   Genes: Slco1b3

81. Resistance-Nodulation-Cell Division (RND) TCDB:2.A.60.1.14
   bicarbonate [cytosol] + glutathionyl-leuc4 [cytosol] + ursodeoxycholate [extracellular space] ⇌ bicarbonate [extracellular space] + glutathionyl-leuc4 [extracellular space] + ursodeoxycholate [cytosol]
   Genes: LOC100771780

82. Transport of Bile Acid, Ursodeoxycholate, Active Transport
   atp c10h12n5o13p3 [cytosol] + h2o [cytosol] + ursodeoxycholate [cytosol] → H+ [cytosol] + phosphate [cytosol] + adp c10h12n5o10p2 [cytosol] + ursodeoxycholate [extracellular space]
   Genes: Abcc3 or Abcb11 or Abcc2 or Abcc4

83. Ursodeoxycholic acid transport via sodium cotransport
   2 sodium [extracellular space] + ursodeoxycholate [extracellular space] → 2 sodium [cytosol] + ursodeoxycholate [cytosol]
   Genes: Slc10a1 or Slc10a2

84. Resistance-Nodulation-Cell Division (RND) TCDB:2.A.60.1.14
   bicarbonate [cytosol] + ursodeoxycholate [extracellular space] + s-glutathionyl-2-4-dinitrobenzene [cytosol] ⇌ bicarbonate [extracellular space] + ursodeoxycholate [cytosol] + s-glutathionyl-2-4-dinitrobenzene [extracellular space]
   Genes: LOC100771780

85. Ursodeoxycholic acid 3-sulfate ABC bile acid transporter
   atp c10h12n5o13p3 [cytosol] + h2o [cytosol] + ursodeoxycholic acid 3-sulfate [cytosol] → H+ [cytosol] + phosphate [cytosol] + adp c10h12n5o10p2 [cytosol] + ursodeoxycholic acid 3-sulfate [extracellular space]
   Genes: Abcc3 or Abcc4 or Abcc2 or Abcg2

86. Tauroursodeoxycholic acid 3-sulfate ABC bile acid transporter
   atp c10h12n5o13p3 [cytosol] + h2o [cytosol] + tauroursodeoxycholic acid 3-sulfate [cytosol] → H+ [cytosol] + phosphate [cytosol] + adp c10h12n5o10p2 [cytosol] + tauroursodeoxycholic acid 3-sulfate [extracellular space]
   Genes: Abcc3 or Abcc4 or Abcc2 or Abcg2

87. Taurodeoxycholic acid 3-sulfate ABC bile acid transporter
   atp c10h12n5o13p3 [cytosol] + h2o [cytosol] + taurodeoxycholic acid 3-sulfate [cytosol] → H+ [cytosol] + phosphate [cytosol] + adp c10h12n5o10p2 [cytosol] + taurodeoxycholic acid 3-sulfate [extracellular space]
   Genes: Abcc3 or Abcc4 or Abcc2 or Abcg2

88. Taurochenodeoxycholic acid 3-sulfate ABC bile acid transporter
   atp c10h12n5o13p3 [cytosol] + h2o [cytosol] + taurochenodeoxycholic acid 3-sulfate [cytosol] → H+ [cytosol] + phosphate [cytosol] + adp c10h12n5o10p2 [cytosol] + taurochenodeoxycholic acid 3-sulfate [extracellular space]
   Genes: Abcc3 or Abcc4 or Abcc2 or Abcg2

89. Taurocholic acid 3-sulfate ABC bile acid transporter
   atp c10h12n5o13p3 [cytosol] + h2o [cytosol] + taurocholic acid 3-sulfate [cytosol] → H+ [cytosol] + phosphate [cytosol] + adp c10h12n5o10p2 [cytosol] + taurocholic acid 3-sulfate [extracellular space]
   Genes: Abcc3 or Abcc4 or Abcc2 or Abcg2

90. prostaglandine E2 transport (ATP-dependent)
   atp c10h12n5o13p3 [cytosol] + h2o [cytosol] + prostaglandin e2 [cytosol] → H+ [cytosol] + phosphate [cytosol] + adp c10h12n5o10p2 [cytosol] + prostaglandin e2 [extracellular space]
   Genes: Abcc4

91. prostaglandine E1 transport (ATP-dependent)
   atp c10h12n5o13p3 [cytosol] + h2o [cytosol] + prostaglandin e1 [cytosol] → H+ [cytosol] + phosphate [cytosol] + adp c10h12n5o10p2 [cytosol] + prostaglandin e1 [extracellular space]
   Genes: Abcc4

92. Lithocholic acid 3-sulfate ABC bile acid transporter
   atp c10h12n5o13p3 [cytosol] + h2o [cytosol] + lithocholic acid 3-sulfate [cytosol] → H+ [cytosol] + phosphate [cytosol] + adp c10h12n5o10p2 [cytosol] + lithocholic acid 3-sulfate [extracellular space]
   Genes: Abcc3 or Abcc4 or Abcc2 or Abcg2

93. Isochenodeoxycholic acid ABC bile acid transporter
   atp c10h12n5o13p3 [cytosol] + h2o [cytosol] + isochenodeoxycholic acid; 3beta,7alpha-dihydroxy-5beta-cholanic acid [cytosol] → H+ [cytosol] + phosphate [cytosol] + adp c10h12n5o10p2 [cytosol] + isochenodeoxycholic acid; 3beta,7alpha-dihydroxy-5beta-cholanic acid [extracellular space]
   Genes: Abcc3 or Abcb11 or Abcc2 or Abcc4

94. Amino Acid-Polyamine-Organocation (APC) TCDB:2.A.3.8.1
   l-glutamine [cytosol] + glycine [extracellular space] ⇌ glycine [cytosol] + l-glutamine [extracellular space]
   Genes: Slc7a5

95. L-alanine/L-glutamine Na-dependent exchange (Gln-L in)
   l-alanine [cytosol] + sodium [extracellular space] + l-glutamine [extracellular space] → l-glutamine [cytosol] + sodium [cytosol] + l-alanine [extracellular space]
   Genes: Slc1a5

96. L-alanine/L-asparagine Na-dependent exchange (Ala-L in)
   l-asparagine [cytosol] + sodium [extracellular space] + l-alanine [extracellular space] → l-alanine [cytosol] + sodium [cytosol] + l-asparagine [extracellular space]
   Genes: Slc1a5

97. L-alanine/L-asparagine Na-dependent exchange (Asn-L in)
   l-alanine [cytosol] + sodium [extracellular space] + l-asparagine [extracellular space] → l-asparagine [cytosol] + sodium [cytosol] + l-alanine [extracellular space]
   Genes: Slc1a5

98. L-alanine/L-cysteine Na-dependent exchange (Ala-L in)
   l-cysteine [cytosol] + sodium [extracellular space] + l-alanine [extracellular space] → l-alanine [cytosol] + l-cysteine [extracellular space] + sodium [cytosol]
   Genes: Slc1a4 or Slc1a5

99. L-alanine/L-cysteine Na-dependent exchange (Cys-L in)
   l-alanine [cytosol] + l-cysteine [extracellular space] + sodium [extracellular space] → l-cysteine [cytosol] + sodium [cytosol] + l-alanine [extracellular space]
   Genes: Slc1a5

100. L-alanine/L-glutamine Na-dependent exchange (Ala-L in)
   l-glutamine [cytosol] + sodium [extracellular space] + l-alanine [extracellular space] → l-alanine [cytosol] + sodium [cytosol] + l-glutamine [extracellular space]
   Genes: Slc1a5

101. L-alanine/L-serine Na-dependent exchange (Ser-L in)
   l-alanine [cytosol] + sodium [extracellular space] + l-serine [extracellular space] → l-serine [cytosol] + sodium [cytosol] + l-alanine [extracellular space]
   Genes: Slc1a5

102. L-alanine/L-serine Na-dependent exchange (Ala-L in)
   l-serine [cytosol] + sodium [extracellular space] + l-alanine [extracellular space] → l-alanine [cytosol] + sodium [cytosol] + l-serine [extracellular space]
   Genes: Slc1a5

103. L-alanine/L-threonine Na-dependent exchange (Thr-L in)
   l-alanine [cytosol] + sodium [extracellular space] + l-threonine [extracellular space] → l-threonine [cytosol] + sodium [cytosol] + l-alanine [extracellular space]
   Genes: Slc1a5

104. Alanine-Sodium symporter
   sodium [extracellular space] + l-alanine [extracellular space] → l-alanine [cytosol] + sodium [cytosol]
   Genes: Slc38a1 or Slc38a2 or Slc38a4

105. Amino Acid-Polyamine-Organocation (APC) TCDB:2.A.3.8.1
   l-tryptophan [cytosol] + l-alanine [extracellular space] ⇌ l-alanine [cytosol] + l-tryptophan [extracellular space]
   Genes: Slc7a5

106. Amino Acid-Polyamine-Organocation (APC) TCDB:2.A.3.8.1
   l-tyrosine [cytosol] + l-alanine [extracellular space] ⇌ l-alanine [cytosol] + l-tyrosine [extracellular space]
   Genes: Slc7a5

107. Amino Acid-Polyamine-Organocation (APC) TCDB:2.A.3.8.1
   l-leucine [cytosol] + l-alanine [extracellular space] ⇌ l-alanine [cytosol] + l-leucine [extracellular space]
   Genes: Slc7a5

108. Amino Acid-Polyamine-Organocation (APC) TCDB:2.A.3.8.1
   l-proline [cytosol] + l-alanine [extracellular space] ⇌ l-alanine [cytosol] + l-proline [extracellular space]
   Genes: Slc7a5

109. Amino Acid-Polyamine-Organocation (APC) TCDB:2.A.3.8.1
   l-asparagine [cytosol] + l-alanine [extracellular space] ⇌ l-alanine [cytosol] + l-asparagine [extracellular space]
   Genes: Slc7a5

110. Amino Acid-Polyamine-Organocation (APC) TCDB:2.A.3.8.1
   l-homoserine [cytosol] + l-alanine [extracellular space] ⇌ l-alanine [cytosol] + l-homoserine [extracellular space]
   Genes: Slc7a5

111. Amino Acid-Polyamine-Organocation (APC) TCDB:2.A.3.8.1
   l-isoleucine [cytosol] + l-alanine [extracellular space] ⇌ l-alanine [cytosol] + l-isoleucine [extracellular space]
   Genes: Slc7a5

112. Y+LAT2 Utilized transport
   l-alanine [cytosol] + sodium [extracellular space] + l-methionine [extracellular space] → l-methionine [cytosol] + sodium [cytosol] + l-alanine [extracellular space]
   Genes: Slc7a6 and Slc3a2

113. L-alanine/L-threonine Na-dependent exchange (Ala-L in)
   l-threonine [cytosol] + sodium [extracellular space] + l-alanine [extracellular space] → l-alanine [cytosol] + sodium [cytosol] + l-threonine [extracellular space]
   Genes: Slc1a5

114. Y+LAT2 Utilized transport
   l-alanine [cytosol] + sodium [extracellular space] + l-tryptophan [extracellular space] → l-tryptophan [cytosol] + sodium [cytosol] + l-alanine [extracellular space]
   Genes: Slc7a6 and Slc3a2

115. Y+LAT2 Utilized transport
   l-methionine [cytosol] + sodium [extracellular space] + l-alanine [extracellular space] → l-alanine [cytosol] + sodium [cytosol] + l-methionine [extracellular space]
   Genes: Slc7a6 and Slc3a2

116. Y+LAT2 Utilized transport
   l-alanine [cytosol] + sodium [extracellular space] + l-phenylalanine [extracellular space] → l-phenylalanine [cytosol] + sodium [cytosol] + l-alanine [extracellular space]
   Genes: Slc7a6 and Slc3a2

117. Y+LAT2 Utilized transport
   l-tryptophan [cytosol] + sodium [extracellular space] + l-alanine [extracellular space] → l-alanine [cytosol] + sodium [cytosol] + l-tryptophan [extracellular space]
   Genes: Slc7a6 and Slc3a2

118. Y+LAT2 Utilized transport
   l-alanine [cytosol] + sodium [extracellular space] + l-tyrosine [extracellular space] → l-tyrosine [cytosol] + sodium [cytosol] + l-alanine [extracellular space]
   Genes: Slc7a6 and Slc3a2

119. Y+LAT2 Utilized transport
   l-phenylalanine [cytosol] + sodium [extracellular space] + l-alanine [extracellular space] → l-alanine [cytosol] + sodium [cytosol] + l-phenylalanine [extracellular space]
   Genes: Slc7a6 and Slc3a2

120. Y+LAT2 Utilized transport
   l-alanine [cytosol] + l-leucine [extracellular space] + sodium [extracellular space] → l-leucine [cytosol] + sodium [cytosol] + l-alanine [extracellular space]
   Genes: Slc7a6 and Slc3a2

121. Y+LAT2 Utilized transport
   l-tyrosine [cytosol] + sodium [extracellular space] + l-alanine [extracellular space] → l-alanine [cytosol] + sodium [cytosol] + l-tyrosine [extracellular space]
   Genes: Slc7a6 and Slc3a2

122. Y+LAT2 Utilized transport
   l-alanine [cytosol] + sodium [extracellular space] + l-proline [extracellular space] → l-proline [cytosol] + sodium [cytosol] + l-alanine [extracellular space]
   Genes: Slc7a6 and Slc3a2

123. Y+LAT2 Utilized transport
   l-leucine [cytosol] + sodium [extracellular space] + l-alanine [extracellular space] → l-alanine [cytosol] + l-leucine [extracellular space] + sodium [cytosol]
   Genes: Slc7a6 and Slc3a2

124. Y+LAT2 Utilized transport
   l-alanine [cytosol] + sodium [extracellular space] + l-valine [extracellular space] → l-valine [cytosol] + sodium [cytosol] + l-alanine [extracellular space]
   Genes: Slc7a6 and Slc3a2

125. Y+LAT2 Utilized transport
   l-proline [cytosol] + sodium [extracellular space] + l-alanine [extracellular space] → l-alanine [cytosol] + sodium [cytosol] + l-proline [extracellular space]
   Genes: Slc7a6 and Slc3a2

126. Y+LAT2 Utilized transport
   l-alanine [cytosol] + sodium [extracellular space] + l-homoserine [extracellular space] → l-homoserine [cytosol] + sodium [cytosol] + l-alanine [extracellular space]
   Genes: Slc7a6 and Slc3a2

127. Y+LAT2 Utilized transport
   l-valine [cytosol] + sodium [extracellular space] + l-alanine [extracellular space] → l-alanine [cytosol] + sodium [cytosol] + l-valine [extracellular space]
   Genes: Slc7a6 and Slc3a2

128. Y+LAT2 Utilized transport
   l-alanine [cytosol] + sodium [extracellular space] + l-isoleucine [extracellular space] → l-isoleucine [cytosol] + sodium [cytosol] + l-alanine [extracellular space]
   Genes: Slc7a6 and Slc3a2

129. Y+LAT2 Utilized transport
   l-homoserine [cytosol] + sodium [extracellular space] + l-alanine [extracellular space] → l-alanine [cytosol] + sodium [cytosol] + l-homoserine [extracellular space]
   Genes: Slc7a6 and Slc3a2

130. Amino Acid-Polyamine-Organocation (APC) TCDB:2.A.3.8.15
   l-alanine [cytosol] + l-lysinium(1+) [extracellular space] → l-lysinium(1+) [cytosol] + l-alanine [extracellular space]
   Genes: (Slc7a6 or Slc7a9) and Slc3a2

131. Y+LAT2 Utilized transport
   l-isoleucine [cytosol] + sodium [extracellular space] + l-alanine [extracellular space] → l-alanine [cytosol] + sodium [cytosol] + l-isoleucine [extracellular space]
   Genes: Slc7a6 and Slc3a2

132. Amino Acid-Polyamine-Organocation (APC) TCDB:2.A.3.8.15
   l-alanine [cytosol] + l-argininium(1+) [extracellular space] → l-argininium(1+) [cytosol] + l-alanine [extracellular space]
   Genes: (Slc7a6 or Slc7a9) and Slc3a2

133. Y+LAT2 Utilized transport
   l-lysinium(1+) [cytosol] + sodium [extracellular space] + l-alanine [extracellular space] → l-alanine [cytosol] + sodium [cytosol] + l-lysinium(1+) [extracellular space]
   Genes: Slc7a6 and Slc3a2

134. Amino Acid-Polyamine-Organocation (APC) TCDB:2.A.3.8.15
   l-alanine [cytosol] + l-histidine [extracellular space] → l-histidine [cytosol] + l-alanine [extracellular space]
   Genes: (Slc7a6 or Slc7a9) and Slc3a2

135. Y+LAT2 Utilized transport
   l-argininium(1+) [cytosol] + sodium [extracellular space] + l-alanine [extracellular space] → l-alanine [cytosol] + sodium [cytosol] + l-argininium(1+) [extracellular space]
   Genes: Slc7a6 and Slc3a2

136. Amino Acid-Polyamine-Organocation (APC) TCDB:2.A.3.8.15
   l-alanine [cytosol] + l-citrulline [extracellular space] → l-citrulline [cytosol] + l-alanine [extracellular space]
   Genes: (Slc7a6 or Slc7a9) and Slc3a2

137. Y+LAT2 Utilized transport
   ornithine [cytosol] + sodium [extracellular space] + l-alanine [extracellular space] → l-alanine [cytosol] + ornithine [extracellular space] + sodium [cytosol]
   Genes: Slc7a6 and Slc3a2

138. Y+LAT2 Utilized transport
   ornithine [cytosol] + l-lysinium(1+) [extracellular space] ⇌ ornithine [extracellular space] + l-lysinium(1+) [cytosol]
   Genes: Slc7a6 and Slc3a2

139. Arginine/Lysine exchanger (Arg in)
   l-lysinium(1+) [cytosol] + l-argininium(1+) [extracellular space] ⇌ l-argininium(1+) [cytosol] + l-lysinium(1+) [extracellular space]
   Genes: (Slc7a6 and Slc3a2) or (Slc7a9 and Slc3a1)

140. Y+LAT2 Utilized transport
   ornithine [cytosol] + l-argininium(1+) [extracellular space] ⇌ l-argininium(1+) [cytosol] + ornithine [extracellular space]
   Genes: Slc7a6 and Slc3a2

141. Y+LAT2 Utilized transport
   l-histidine [cytosol] + sodium [extracellular space] + l-argininium(1+) [extracellular space] ⇌ l-argininium(1+) [cytosol] + sodium [cytosol] + l-histidine [extracellular space]
   Genes: Slc7a6 and Slc3a2

142. Y+LAT2 Utilized transport
   l-citrulline [cytosol] + l-argininium(1+) [extracellular space] ⇌ l-argininium(1+) [cytosol] + l-citrulline [extracellular space]
   Genes: Slc7a6 and Slc3a2

143. Y+LAT2 Utilized transport
   l-argininium(1+) [cytosol] + glycine [extracellular space] + sodium [extracellular space] → glycine [cytosol] + sodium [cytosol] + l-argininium(1+) [extracellular space]
   Genes: Slc7a6 and Slc3a2

144. Transport by Y+Lat-2 into Extracellular Space
   n1-acetylspermidine [cytosol] + l-argininium(1+) [extracellular space] → l-argininium(1+) [cytosol] + n(1)-acetylspermidine [extracellular space]
   Genes: Slc7a6 and Slc3a2

145. Y+LAT2 Utilized transport
   l-argininium(1+) [cytosol] + sodium [extracellular space] + l-glutamine [extracellular space] ⇌ l-glutamine [cytosol] + sodium [cytosol] + l-argininium(1+) [extracellular space]
   Genes: Slc7a6 and Slc3a2

146. Y+LAT2 Utilized transport
   l-argininium(1+) [cytosol] + sodium [extracellular space] + l-methionine [extracellular space] ⇌ l-methionine [cytosol] + sodium [cytosol] + l-argininium(1+) [extracellular space]
   Genes: Slc7a6 and Slc3a2

147. Y+LAT2 Utilized transport
   l-argininium(1+) [cytosol] + l-cysteine [extracellular space] + sodium [extracellular space] ⇌ l-cysteine [cytosol] + sodium [cytosol] + l-argininium(1+) [extracellular space]
   Genes: Slc7a6 and Slc3a2

148. Y+LAT2 / Y+LAT1 Utilized transport
   l-argininium(1+) [cytosol] + l-leucine [extracellular space] + sodium [extracellular space] ⇌ l-leucine [cytosol] + sodium [cytosol] + l-argininium(1+) [extracellular space]
   Genes: (Slc7a6 and Slc3a2) or (Slc7a7 and Slc3a2)

149. Amino Acid-Polyamine-Organocation (APC) TCDB:2.A.3.8.15
   glycine [cytosol] + l-argininium(1+) [extracellular space] → l-argininium(1+) [cytosol] + glycine [extracellular space]
   Genes: (Slc7a6 or Slc7a9) and Slc3a2

Subsystem: TRANSPORT, EXTRACELLULAR